One subsystem of 504.11 (emmamglass/PATHGENN), a genome-scale metabolic model of Kingella kingae: 9 reactions and 13 genes.
The model file names no subsystems; reactions are grouped by the subsystem or pathway that their identifiers have in BiGG, VMH, KEGG or MetaCyc, so a group may be only a fragment of its pathway.
Gene identifiers with a prefix, such as kki:KKKWG1_1142, appear to be sequence matches in KEGG and can belong to other species.

1. N-Succinyl-L-2,6-Diaminoheptanedioate:2-Oxoglutarate Amino-Transferase, EC 2.6.1.17
   N-Succinyl-L-2,6-diaminopimelate + 2-Oxoglutarate <-> N-Succinyl-L-2-amino-6-oxopimelate + L-Glutamate  (cytosol)
   Genes: kki:KKKWG1_1142 or kki:KKKWG1_2052

2. Succinyl-Coa:2,3,4,5-Tetrahydropyridine-2,6-Dicarboxylate N-Succinyltransferase, EC 2.3.1.117
   H2O + Succinyl-CoA + tetrahydrodipicolinate <-> N-Succinyl-L-2-amino-6-oxopimelate + CoA  (cytosol)
   Genes: sper:EW093_11820 or kki:KKKWG1_0474

3. (S)-2,3,4,5-tetrahydropyridine-2,6-dicarboxylate:NAD(P)+ oxidoreductase, EC 1.3.1.26
   tetrahydrodipicolinate + NAD <-> Dihydrodipicolinate + NADH + H+  (cytosol)
   Genes: kki:KKKWG1_2015

4. (S)-2,3,4,5-tetrahydropyridine-2,6-dicarboxylate:NAD(P)+ oxidoreductase, EC 1.3.1.26
   NADP + tetrahydrodipicolinate <-> NADPH + H+ + Dihydrodipicolinate  (cytosol)
   Genes: kki:KKKWG1_2015

5. N-Succinyl-LL-2,6-diaminoheptanedioate amidohydrolase, EC 3.5.1.18
   N-Succinyl-L-2,6-diaminopimelate + H2O <-> LL-2,6-Diaminopimelate + Succinate  (cytosol)
   Genes: kki:KKKWG1_1374

6. DAPE, EC 5.1.1.7
   LL-2,6-Diaminopimelate <-> meso-2,6-Diaminopimelate  (cytosol)
   Genes: kki:KKKWG1_1362

7. Udp-N-Acetylmuramoyl-L-Alanyl-D-Glutamate:(L)-Meso-2,6-Diaminoheptanedioate Gamma-Ligase (Adp-Forming), EC 6.3.2.13
   meso-2,6-Diaminopimelate + ATP + UDP-N-acetylmuramoyl-L-alanyl-D-glutamate -> UDP-N-acetylmuramoyl-L-alanyl-D-gamma-glutamyl-meso-2-6-diaminopimelate + ADP + Phosphate + H+  (cytosol)
   Genes: kki:KKKWG1_1894

8. UDP-N-acetylmuramoyl-L-alanyl-D-glutamyl-meso-2,6-diaminopimeloyl-D-alanyl-D-alanine synthetase, EC 6.3.2.10, 6.3.2.15
   ATP + Ala-Ala + UDP-N-acetylmuramoyl-L-alanyl-D-gamma-glutamyl-meso-2-6-diaminopimelate <-> ADP + Phosphate + UDP-N-acetylmuramoyl-L-alanyl-D-glutamyl-6-carboxy-L-lysyl-D-alanyl- D-alanine + H+  (cytosol)
   Genes: net:Neut_0908 or hmo:HM1_1592 or kki:KKKWG1_1896 or halk:CUU95_12670

9. DAP-decarboxylase, EC 4.1.1.20
   H+ + meso-2,6-Diaminopimelate -> L-Lysine + CO2  (cytosol)
   Genes: kki:KKKWG1_1910

Genes: net:Neut_0908, hmo:HM1_1592, kki:KKKWG1_1896, halk:CUU95_12670, kki:KKKWG1_1142, kki:KKKWG1_2052, kki:KKKWG1_2015, kki:KKKWG1_1894, kki:KKKWG1_1374, sper:EW093_11820, kki:KKKWG1_0474, kki:KKKWG1_1910, kki:KKKWG1_1362

Subsystem: Lysine biosynthesis